# Monobactam biosynthesis - Bacillus thuringiensis serovar finitimus YBT-020
KEGG pathway btf00261
Organism: Bacillus thuringiensis serovar finitimus YBT-020 (Prokaryotes > Bacteria > Bacilli > Bacillus)
Genes are placed on KEGG's reference pathway by orthology. The organism may not use every step.
Class: Metabolism > Biosynthesis of other secondary metabolites

Monobactams are beta-lactam antibiotics containing a monocyclic beta-lactam nucleus, which is structurally different from penicillin and cephalosporin core structures with another fused ring. This diagram shows biosynthesis of nocardicin A, a naturally occurring monobactam, via the pentapeptide formed by condensation of L-4-hydroxyphenylglycine (L-pHPG), L-arginine and L-serine. Other naturally occurring monobactams are also shown but the biosynthetic pathway is not yet fully characterized. Sulfazecin and other 3-aminomonobactamic acid derivatives are derived from serine or threonine, and tabtoxinine-beta-lactam is a phytotoxin. Aztreonam, a synthetic monobactam originally isolated as SQ 26,180 from Chromobacterium violaceum, is the first clinically used monobactam.

## Reactions
  L-4-Hydroxyphenylglycine + L-Arginine + L-Serine => Nocardicin G. 5 ATP + 3 L-4-Hydroxyphenylglycine + L-Arginine + L-Serine + H2O <=> 5 AMP + 5 Diphosphate + Nocardicin G + L-4-Hydroxyphenylglycyl-L-arginine (R10880). Catalysed by MbtH protein: YBT020_12050.
  L-Aspartate => 4-Phospho-L-aspartate. ATP + L-Aspartate <=> ADP + 4-Phospho-L-aspartate (R00480, EC 2.7.2.4). Catalysed by aspartate kinase: YBT020_09470, YBT020_18625.
  Sulfate => Adenylyl sulfate. ATP + Sulfate <=> Diphosphate + Adenylyl sulfate (R00529, EC 2.7.7.4). Catalysed by sulfate adenylyltransferase: sat (YBT020_07760).
  Pyruvate + L-Aspartate 4-semialdehyde => (2S,4S)-4-Hydroxy-2,3,4,5-tetrahydrodipicolinate. L-Aspartate 4-semialdehyde + Pyruvate <=> (2S,4S)-4-Hydroxy-2,3,4,5-tetrahydrodipicolinate + H2O (R10147, EC 4.3.3.7). Catalysed by 4-hydroxy-tetrahydrodipicolinate synthase: YBT020_14155, YBT020_18620.
  (2S,4S)-4-Hydroxy-2,3,4,5-tetrahydrodipicolinate => 2,3,4,5-Tetrahydrodipicolinate. 2,3,4,5-Tetrahydrodipicolinate + NAD+ + H2O <=> (2S,4S)-4-Hydroxy-2,3,4,5-tetrahydrodipicolinate + NADH + H+ (R04198, EC 1.17.1.8). Catalysed by 4-hydroxy-tetrahydrodipicolinate reductase: YBT020_08310.
  (2S,4S)-4-Hydroxy-2,3,4,5-tetrahydrodipicolinate => 2,3,4,5-Tetrahydrodipicolinate. 2,3,4,5-Tetrahydrodipicolinate + NADP+ + H2O <=> (2S,4S)-4-Hydroxy-2,3,4,5-tetrahydrodipicolinate + NADPH + H+ (R04199, EC 1.17.1.8). Catalysed by 4-hydroxy-tetrahydrodipicolinate reductase: YBT020_08310.

## Other genes on the map
  YBT020_12320: aspartate-semialdehyde dehydrogenase [K00133; EC 1.2.1.11]
  YBT020_18630: aspartate-semialdehyde dehydrogenase [K00133; EC 1.2.1.11]
